Vitamin B6 metabolism in Yarrowia lipolytica
Subsystem of v4.1.2 (Halion1/dFBA-Y.lipo), a genome-scale metabolic model of Yarrowia lipolytica. It holds 8 reactions and 4 genes.

reaction | equation | compartment | EC | gene rule | PMID
y000069: 4-hydroxy-L-threonine synthase | H2O + 4-(phosphonooxy)-L-threonine -> phosphate + 4-hydroxy-L-threonine | cytoplasm | 4.2.3.1 | YALI0F23221g | 8082795
y000918: phosphoserine transaminase | 3-phospho-hydroxypyruvate + L-glutamate -> 2-oxoglutarate + 3-phospho-serine | cytoplasm | 2.6.1.52 | YALI0F06468g | 8017107
y000954: pyridoxamine 5'-phosphate oxidase | H2O + oxygen + pyridoxamine 5'-phosphate -> ammonium + hydrogen peroxide + pyridoxal 5'-phosphate | cytoplasm | 1.4.3.5 | YALI0D14322g | -
y000955: pyridoxine 5'-phosphate oxidase | oxygen + pyridoxine 5'-phosphate <-> hydrogen peroxide + pyridoxal 5'-phosphate | cytoplasm | 1.4.3.5 | YALI0D14322g | -
y000956: pyridoxine oxidase | oxygen + pyridoxine -> hydrogen peroxide + pyridoxal | cytoplasm | 1.4.3.5 | YALI0D14322g | -
y000953: pyridoxal oxidase | ammonium + 2 H2O + 0.5 oxygen + pyridoxal -> 2 hydrogen peroxide + pyridoxamine | cytoplasm | 1.4.3.5 | YALI0D14322g | -
y001041: threonine synthase | H2O + O-phospho-L-homoserine -> L-threonine + phosphate | cytoplasm | 4.2.3.1 | YALI0F23221g | 8082795
y002029: pyridoxine kinase | ATP + pyridoxine -> ADP + H+ + pyridoxine 5'-phosphate | cytoplasm | 2.7.1.35 | YALI0A08668g | -

Genes: YALI0F23221g, YALI0F06468g, YALI0D14322g, YALI0A08668g